Membrane bioenergetics in an organism or community that the file does not name
Subsystem of SRR9219969.asm1 (Gibbons-Lab/2021_microbiome_course_data), a genome-scale metabolic model of an organism or community that the file does not name. It holds 5 reactions and 15 genes.
The model file names no subsystems; reactions are grouped by the subsystem or pathway that their identifiers have in BiGG, VMH, KEGG or MetaCyc, so a group may be only a fragment of its pathway.

1. Menaquinol oxidase  71 protons (CYTB_B2)
   2 H+ [cytosol] + Menaquinol 7 [cytosol] + 0.5 O2 [cytosol] -> H2O [cytosol] + 2 H+ [extracellular space] + Menaquinone 7 [cytosol]
   Genes: (k141_135_43 and k141_135_44) or (k141_27_58 and k141_31_15) or (k141_27_58 and k141_31_15 and k141_57_45 and k141_57_46)
   MetaNetX MNXR97037

2. Menauinol oxidase  72 protons (CYTB_B3)
   4 H+ [cytosol] + Menaquinol 7 [cytosol] + 0.5 O2 [cytosol] -> H2O [cytosol] + 4 H+ [extracellular space] + Menaquinone 7 [cytosol]
   Genes: k141_135_43 and k141_135_44 and k141_135_45
   MetaNetX MNXR97038

3. FMN reductase  NADPH dependent (FMNRy)
   FMN C17H19N4O9P + H+ + Nicotinamide adenine dinucleotide phosphate - reduced -> Flavin mononucleotide reduced C17H21N4O9P + Nicotinamide adenine dinucleotide phosphate  (cytosol)
   Genes: k141_57_81
   MetaNetX MNXR99608

4. Heme O synthase (HEMEOS_1), EC 2.5.1.-
   Farnesyl diphosphate + H2O + Protoheme -> Heme O C49H56FeN4O5 + Diphosphate  (cytosol)
   Genes: k141_135_41
   Rhea 28070, 28071; KEGG R07411; MetaNetX MNXR100596

5. Nitrate reductase (NTR3B)
   2 H+ [cytosol] + Menaquinol 7 [cytosol] + Nitrate [cytosol] -> H2O [cytosol] + 2 H+ [extracellular space] + Menaquinone 7 [cytosol] + Nitrite [cytosol]
   Genes: k141_68_28 or (k141_134_9 and k141_68_28) or (k141_174_48 and k141_174_49 and k141_174_50) or (k141_174_48 and k141_174_49 and k141_174_51)
   MetaNetX MNXR102059